agita_genomic (mishakula-group/Dechloromonas_agitata_GSM): thiazole component of thiamine diphosphate biosynthesis II
Organism: an organism or community that the file does not name
5 reactions and 5 genes.

1. 1-Deoxy-D-xylulose-5-phosphate pyruvate-lyase (carboxylating), EC 2.2.1.7, 4.1.3.37
   H+-c0 + Pyruvate-c0 + Glyceraldehyde3-phosphate-c0 → CO2-c0 + 1-deoxy-D-xylulose5-phosphate-c0  (cytosol)
   Genes: NZ_KI912532_1_3432398_3434218
   KEGG R05636; MetaNetX MNXR97831

2. thiazole synthase, EC 2.8.1.10
   1-deoxy-D-xylulose5-phosphate-c0 + C-terminal Gly-NH-CH(2)-C(O)SH residue + Iminoglycine-c0 → 2 H2O-c0 + C-terminal Gly-Gly residue + (2R,5Z)-4-methyl-5-[2-(phosphonatooxy)ethylidene]-2,5-dihydro-1,3-thiazole-2-carboxylate  (cytosol)
   Genes: NZ_KI912532_1_1247631_1248395

3. ATP:[ThiS] adenylyltransferase, EC 2.7.7.73
   ATP-c0 + C-terminal Gly-Gly residue → PPi-c0 + Adenylated-ThiS-Proteins  (cytosol)
   Genes: NZ_KI912532_1_1532782_1532042

4. RXN-9788, EC 2.8.1.7
   2 Reducedferredoxin-c0 + a ThiI persulfide + Adenylated-ThiS-Proteins → AMP-c0 + 2 Oxidizedferredoxin-c0 + a [ThiI sulfur-carrier protein]-L-cysteine + C-terminal Gly-NH-CH(2)-C(O)SH residue  (cytosol)
   Genes: NZ_KI912532_1_2615922_2617052 or NZ_KI912532_1_2617102_2618310

5. RXN-9787, EC 2.8.1.7
   L-Cysteine-c0 + a [ThiI sulfur-carrier protein]-L-cysteine → L-Alanine-c0 + a ThiI persulfide  (cytosol)
   Genes: NZ_KI912532_1_2615922_2617052 or NZ_KI912532_1_2617102_2618310

Genes: NZ_KI912532_1_3432398_3434218, NZ_KI912532_1_2615922_2617052, NZ_KI912532_1_2617102_2618310, NZ_KI912532_1_1532782_1532042, NZ_KI912532_1_1247631_1248395